Path2Models BMID000000142235: Toluene degradation
Organism: Escherichia coli (strain B / BL21-DE3)
4 reactions and 5 genes.
The model assigns no subsystems; reactions are grouped by the KEGG pathway of their KEGG reaction, so a group may be only a fragment of its pathway. Arrows are two-way because the pipeline did not curate directions.

1. dienelactone hydrolase, EC 3.1.1.45
   H2O + 3-Chloro-2-methyldienelactone <-> H(+) + 3-chloro-2-methyl-maleylacetate  (intracellular)
   Genes: B21_02825 or B21_03666

2. dienelactone hydrolase, EC 3.1.1.-, 3.1.1.45
   H2O + 2-chloro-5-methyl-dienelactone <-> H(+) + 2-chloro-5-methyl-maleylacetate  (intracellular)
   Genes: B21_02825 or B21_03666

3. Toluene,NADPH:oxogen oxidoreductase (3-hydroxylating), EC 1.14.13.-
   H2O + 3-phenylphenol + NADP(+) <-> H(+) + dioxygen + NADPH + toluene  (intracellular)
   Genes: B21_00686

4. toluene,NADH:oxygen oxidoreductase (1,2-hydroxylating), EC 1.14.12.11
   H(+) + NADH(2-) + dioxygen + toluene <-> toluene-cis-1,2-dihydrodiol + NAD(+)  (intracellular)
   Genes: B21_02396 or B21_02398

Genes: B21_02396, B21_02398, B21_02825, B21_03666, B21_00686